Tyrosine Biosynthesis (PW407601)

Organism: Escherichia coli SE15
Category: Metabolic
Propagated by homology from PW000806

Summary:
Tyrosine is one of the amino acid used in protein synthesis. The tyrosine biosynthesis pathways is connected with the chorismate biosynthesis pathway. Chorismate biosynthesis produce the chorismate, which can further be converted to prephenate by T-protein. Combined with cofactor, NAD, prephenate has been further converted to 4-Hydroxyphenylpyruvic acid by T-protein with generated NADH and carbon dioxide. Tyrosine aminotransferase catalyzes 4-Hydroxyphenylpyruvic acid to tyrosine, and also converts glutamic acid to oxoglutaric acid. Tyrosine will be further catalyzed into various molecules such as 2-iminoacetate, p-Cresol, 5'Deoxyadenosine and L-Methionine; or it will be exported from cell via the lysine exporter.